TRANSPORT, EXTRACELLULAR in an organism or community that the file does not name (part 1 of 6)
Subsystem of reduced_model_CF_ZeLa_P6_Bio144 (LewisLabUCSD/iCHO3K), a genome-scale metabolic model of an organism or community that the file does not name. It holds 892 reactions and 190 genes.

1. Transport of 12-Hydroperoxyeicosa-5, 8, 10, 14-Tetraenoate, by FATP (12HPETATP)
   atp c10h12n5o13p3 [cytosol] + h2o [cytosol] + 12(S)-HPETE [cytosol] => H+ [cytosol] + phosphate [cytosol] + adp c10h12n5o10p2 [cytosol] + 12(S)-HPETE [extracellular space]
   Genes: Slc27a1 or Slc27a4

2. Transport As Vitamin D (1A25DHVITD3te)
   1-alpha,25-dihydroxyvitamin d3 [extracellular space] => 1-alpha,25-dihydroxyvitamin d3 [cytosol]
   Genes: Scarb1 or Cd36 or Npc1l1

3. N1-Methylnicotinamide transport (1MNCAMti)
   atp c10h12n5o13p3 [cytosol] + h2o [cytosol] + 1 methylnicotinamide c7h9n2o [cytosol] => H+ [cytosol] + phosphate [cytosol] + adp c10h12n5o10p2 [cytosol] + 1 methylnicotinamide c7h9n2o [extracellular space]
   Genes: Abcb1

4. 2-Hydroxyphenylacetate Proton Symport, Cytosol (2HYOXPLCte)
   H+ [cytosol] + 2-hydroxyphenylacetate [cytosol] <=> H+ [extracellular space] + 2-hydroxyphenylacetate [extracellular space]
   Genes: Slc16a7 or Slc16a1 or Slc16a3 or Slc16a8 or Slc16a14

5. 3,4-Dihydroxyphenylethyleneglycol transport (diffusion) (34DHOXPEGt)
   3,4-dihydroxyphenylethyleneglycol [cytosol] <=> 3,4-dihydroxyphenylethyleneglycol [extracellular space]

6. 3MLDA extracellular transport via diffusion (3MLDAt)
   3-methylimidazoleacetic acid [cytosol] <=> 3-methylimidazoleacetic acid [extracellular space]

7. xenobiotic transport (4HDEBRISOQUINEte)
   4hdebrisoquine c [extracellular space] <=> 4hdebrisoquine c [cytosol]

8. exit of hydroxy-proline across the basolateral surface of enterocytes (4HPROLTASCT1)
   trans 4 hydroxy l proline c5h9no3 [cytosol] + sodium [extracellular space] <=> sodium [cytosol] + trans 4 hydroxy l proline c5h9no3 [extracellular space]
   Genes: Slc1a4

9. 4-methylpentanal transport (4MPTNLte)
   4-methylpentanal [cytosol] <=> 4-methylpentanal [extracellular space]

10. Transport of 5-oxoprolinate (5OXPROt)
   2 sodium [extracellular space] + 5-oxoproline [extracellular space] <=> 5-oxoproline [cytosol] + 2 sodium [cytosol]

11. Transport of 7-Ketolithocholate, Active Transport (7KILTCHOLATP)
   atp c10h12n5o13p3 [cytosol] + h2o [cytosol] + 7-ketolithocholate [cytosol] => H+ [cytosol] + phosphate [cytosol] + adp c10h12n5o10p2 [cytosol] + 7-ketolithocholate [extracellular space]
   Genes: Abcb11 or Abcc3 or Abcc2

12. 4-aminobutyrate reversible transport in via proton symport (ABUTt2r)
   H+ [extracellular space] + 4-aminobutanoate [extracellular space] <=> H+ [cytosol] + 4-aminobutanoate [cytosol]
   Genes: LOC100765800 or LOC100766093

13. acetone transport via proton symport (ACETONEt2)
   H+ [extracellular space] + Acetone [extracellular space] <=> H+ [cytosol] + Acetone [cytosol]
   Genes: Slc16a1 or Slc16a3 or Slc16a7

14. adenine reversible transport, cytosol (ADEt)
   adenine [extracellular space] <=> adenine [cytosol]
   Genes: Slc29a2 or LOC100754792

15. adenosine facilated transport in cytosol (ADNt)
   adenosine [extracellular space] <=> adenosine [cytosol]
   Genes: Slc29a2 or LOC100754792

16. 1-Alkyl 2-Acylglycerol 3-Phosphocholine Transport (AK2LGCHOLABCt)
   atp c10h12n5o13p3 [cytosol] + h2o [cytosol] + 1-alkyl 2-lysoglycerol 3-phosphocholine [cytosol] => H+ [cytosol] + phosphate [cytosol] + adp c10h12n5o10p2 [cytosol] + 1-alkyl 2-lysoglycerol 3-phosphocholine [extracellular space]
   Genes: Abcb4 or Abca1 or Atp8b1 or Atp8b2 or Atp10a

17. aldosterone transport (ALDSTRNte)
   aldstrn c [cytosol] <=> aldstrn c [extracellular space]
   Genes: Abcb1

18. xenobiotic transport (ANTIPYRENEte)
   antipyrene c [extracellular space] <=> antipyrene c [cytosol]

19. Aquacob(III)alamin uptake (AQCOBALt)
   aquacob(iii)alamin [extracellular space] => aquacob(iii)alamin [cytosol]
   Genes: Mtrr

20. L-arabinoase extracellular transport (ARAB_Lt)
   l-arabinose [extracellular space] <=> l-arabinose [cytosol]
   Genes: Slc2a1

21. fatty acid transport via diffusion (ARACHt)
   arachidic acid [extracellular space] <=> arachidic acid [cytosol]
   Genes: Slc27a1 or Slc27a4 or Cd36

22. L-ascorbate transport via proton symport (1:2 ascb/na ratio) (ASCBt5)
   l-ascorbate [extracellular space] + 2 sodium [extracellular space] <=> l-ascorbate [cytosol] + 2 sodium [cytosol]
   Genes: Slc23a1 or Slc23a2 or LOC100762656

23. B-alanine secretion via secretory vesicle (ATP driven) (BALAVECSEC)
   atp c10h12n5o13p3 [cytosol] + h2o [cytosol] + 3 beta-alanine [cytosol] => H+ [cytosol] + phosphate [cytosol] + adp c10h12n5o10p2 [cytosol] + 3 beta-alanine [extracellular space]
   Genes: Slc32a1

24. BiGGEx09
   hyaluronan [extracellular space] => hyaluronan [cytosol]

25. Biotin reversible transport via proton symport (BTNt2)
   H+ [extracellular space] + biotin [extracellular space] <=> H+ [cytosol] + biotin [cytosol]
   Genes: Slc16a1

26. Biotin transport via sodium symport (BTNt3i)
   atp c10h12n5o13p3 [cytosol] + h2o [cytosol] + 2 sodium [extracellular space] + biotin [extracellular space] => H+ [cytosol] + phosphate [cytosol] + adp c10h12n5o10p2 [cytosol] + 2 sodium [cytosol] + biotin [cytosol]
   Genes: Slc5a6

27. beta-Tocopherol (Vit. E) transport (BVITEt)
   beta-tocopherol [extracellular space] => beta-tocopherol [cytosol]
   Genes: Abca1 or Scarb1 or Ldlr

28. Transport of 5Alpha-Pregnane-3, 20-Dione, Extracellular (C03681te)
   atp c10h12n5o13p3 [cytosol] + h2o [cytosol] + 5alpha-pregnane-3,20-dione [cytosol] => H+ [cytosol] + phosphate [cytosol] + adp c10h12n5o10p2 [cytosol] + 5alpha-pregnane-3,20-dione [extracellular space]
   Genes: Abcb1

29. Transport of 2-Methoxyestrone, Extracellular (C05299te)
   atp c10h12n5o13p3 [cytosol] + h2o [cytosol] + 2-methoxyestrone [cytosol] => H+ [cytosol] + phosphate [cytosol] + adp c10h12n5o10p2 [cytosol] + 2-methoxyestrone [extracellular space]
   Genes: Abcb1

30. Transport of 2-Methoxyestradiol-17Beta, Extracellular (C05302te)
   atp c10h12n5o13p3 [cytosol] + h2o [cytosol] + 2-methoxyestradiol-17beta [cytosol] => H+ [cytosol] + phosphate [cytosol] + adp c10h12n5o10p2 [cytosol] + 2-methoxyestradiol-17beta [extracellular space]
   Genes: Abcb1

31. cAMP transport (ATP-dependent) (CAMPt)
   atp c10h12n5o13p3 [cytosol] + h2o [cytosol] + camp c10h11n5o6p [cytosol] => H+ [cytosol] + phosphate [cytosol] + adp c10h12n5o10p2 [cytosol] + camp c10h11n5o6p [extracellular space]
   Genes: Abcc4 or Abcc5

32. Transport (ATP-Dependent) into Extracellular Space (CE1447te)
   atp c10h12n5o13p3 [cytosol] + h2o [cytosol] + 11-Dehydro-thromboxane B2 [cytosol] => H+ [cytosol] + phosphate [cytosol] + adp c10h12n5o10p2 [cytosol] + 11-Dehydro-thromboxane B2 [extracellular space]
   Genes: Abcc4 or Abcc1

33. Transport of 5Alpha-Androstane-3Alpha, 17Beta-Diol, Extracellular (CE2209te)
   atp c10h12n5o13p3 [cytosol] + h2o [cytosol] + 5alpha-androstane-3alpha,17beta-diol [cytosol] => H+ [cytosol] + phosphate [cytosol] + adp c10h12n5o10p2 [cytosol] + 5alpha-androstane-3alpha,17beta-diol [extracellular space]
   Genes: Abcb1

34. Transport of 11-Cis-Eicosenoate, Active (CE2510ABCt)
   atp c10h12n5o13p3 [cytosol] + h2o [cytosol] + 11-cis-eicosenoate [extracellular space] => H+ [cytosol] + phosphate [cytosol] + adp c10h12n5o10p2 [cytosol] + 11-cis-eicosenoate [cytosol]
   Genes: Slc27a1 or Slc27a2 or Slc27a3 or Slc27a4 or Slc27a5 or Slc27a6

35. HMR 0292 (HMR_0292)
   11-cis-eicosenoate [extracellular space] <=> 11-cis-eicosenoate [cytosol]
   Genes: Slc27a6 or Fabp3 or Slc27a1 or Cd36 or Slc27a3 or LOC100754451 or Fabp1 or Fabp7 or Fabp5 or Slc27a4 or Fabp6 or Fabp4 or Fabp12 or Fabp9

36. Transport by Ent1/Ent2 into Extracellular Space (CE2705t)
   7,8-dihydrobiopterin [extracellular space] <=> 7,8-dihydrobiopterin [cytosol]
   Genes: Slc29a2 or LOC100754792

37. Transport of 5-S-Glutathionyl-Dopamine (CE5025t)
   atp c10h12n5o13p3 [cytosol] + h2o [cytosol] + 5-s-glutathionyl-dopamine [cytosol] => H+ [cytosol] + phosphate [cytosol] + adp c10h12n5o10p2 [cytosol] + 5-s-glutathionyl-dopamine [extracellular space]
   Genes: Ralbp1 or Abcc1

38. Transport of 5-S-Glutathionyl-L-Dopa (CE5026t)
   atp c10h12n5o13p3 [cytosol] + h2o [cytosol] + 5-s-glutathionyl-l-dopa [cytosol] => H+ [cytosol] + phosphate [cytosol] + adp c10h12n5o10p2 [cytosol] + 5-s-glutathionyl-l-dopa [extracellular space]
   Genes: Ralbp1 or Abcc1

39. Transport (ATP-Dependent) into Extracellular Space (CE7085te)
   atp c10h12n5o13p3 [cytosol] + h2o [cytosol] + 5-hepe; 5-hydroxyeicosapentaenoate [cytosol] => H+ [cytosol] + phosphate [cytosol] + adp c10h12n5o10p2 [cytosol] + (+-)-5-hydroxy-6e,8z,11z,14z,17z-eicosapentaenoic acid [extracellular space]
   Genes: Abcc4 or Abcc1

40. Transport (ATP-Dependent) into Extracellular Space (CE7090te)
   atp c10h12n5o13p3 [cytosol] + h2o [cytosol] + 18r-hepe [cytosol] => H+ [cytosol] + phosphate [cytosol] + adp c10h12n5o10p2 [cytosol] + 18r-hydroxy-5z,8z,11z,14z,16e-eicosapentaenoic acid [extracellular space]
   Genes: Abcc4 or Abcc1

41. Transport (ATP-Dependent) into Extracellular Space (CE7096te)
   atp c10h12n5o13p3 [cytosol] + h2o [cytosol] + 5,15-dihete [cytosol] => H+ [cytosol] + phosphate [cytosol] + adp c10h12n5o10p2 [cytosol] + 5,15-dihete [extracellular space]
   Genes: Abcc4 or Abcc1

42. cGMP transport (ATP-dependent) (CGMPt)
   atp c10h12n5o13p3 [cytosol] + h2o [cytosol] + 3',5'-cyclic gmp [cytosol] => H+ [cytosol] + phosphate [cytosol] + adp c10h12n5o10p2 [cytosol] + 3',5'-cyclic gmp [extracellular space]
   Genes: Abcc4 or Abcc5

43. ABC bile acid transporter (CHOLATEt3)
   atp c10h12n5o13p3 [cytosol] + h2o [cytosol] + cholate c [cytosol] => H+ [cytosol] + phosphate [cytosol] + adp c10h12n5o10p2 [cytosol] + cholate c [extracellular space]
   Genes: Abcc3 or Abcb11

44. hydrolysis of cholesterol ester by cholesterol esterase (CHOLESTle), EC 3.1.1.13
   h2o + cholesterol ester => H+ + chsterol c + rtotal c  (extracellular space)
   Genes: Lipa

45. Choline uniport (CHOLtu)
   H+ [cytosol] + choline c5h14no [extracellular space] <=> H+ [extracellular space] + choline c5h14no [cytosol]
   Genes: Slc22a2 or Slc44a2

46. Transport of q10 (Coqe)
   ubiquinone-10 [extracellular space] <=> ubiquinone-10 [cytosol]

47. CO transporter via diffusion (COt)
   carbon monoxide [cytosol] <=> carbon monoxide [extracellular space]

48. xenobiotic transport (COUMARINte)
   coumarin; 2h-1-benzopyran-2-one [extracellular space] <=> coumarin; 2h-1-benzopyran-2-one [cytosol]
   Genes: Slco3a1

49. cytosine transport via facilated diffusion (CSNt)
   cytosine [extracellular space] <=> cytosine [cytosol]
   Genes: Slc29a2

50. chondroitin sulfate A transport, golgi to extracellular (CSPG_At)
   chondroitin sulfate a (galnac4s-glca) proteoglycan [Golgi apparatus] => chondroitin sulfate a (galnac4s-glca) proteoglycan [extracellular space]

51. chondroitin sulfate B transport, golgi to extracellular (CSPG_Bt)
   chondroitin sulfate b / dermatan sulfate (idoa2s-galnac4s) proteoglycan [Golgi apparatus] => chondroitin sulfate b / dermatan sulfate (idoa2s-galnac4s) proteoglycan [extracellular space]

52. chondroitin sulfate C transport, golgi to extracellular (CSPG_Ct)
   chondroitin sulfate c (galnac6s-glca) proteoglycan [Golgi apparatus] => chondroitin sulfate c (galnac6s-glca) proteoglycan [extracellular space]

53. chondroitin sulfate D transport, golgi to extracellular (CSPG_Dt)
   chondroitin sulfate d (glcnac6s-glca2s) proteoglycan [Golgi apparatus] => chondroitin sulfate d (glcnac6s-glca2s) proteoglycan [extracellular space]

54. chondroitin sulfate E transport, golgi to extracellular (CSPG_Et)
   chondroitin sulfate e (galnac4,6dis-glca) proteoglycan [Golgi apparatus] => chondroitin sulfate e (galnac4,6dis-glca) proteoglycan [extracellular space]

55. Cyanide transport via diffusion (extracellular to cytosol) (CYANt)
   hydrogen cyanide [extracellular space] <=> hydrogen cyanide [cytosol]

56. cytidine facilated transport in cytosol (CYTDt)
   cytidine [extracellular space] <=> cytidine [cytosol]
   Genes: Slc29a2 or LOC100754792

57. deoxyadenosine transport via diffusion (DADNt4)
   deoxyadenosine [extracellular space] <=> deoxyadenosine [cytosol]
   Genes: Slc29a2

58. diacylglycerol transport (DAGt)
   Diacylglycerol [extracellular space] <=> Diacylglycerol [cytosol]

59. deoxycytidine transport via diffusion (DCYTt)
   deoxycytidine [extracellular space] <=> deoxycytidine [cytosol]
   Genes: Slc29a2

60. debrisoquine uniport (DEBRISOQUINEt)
   debrisoquine c [extracellular space] <=> debrisoquine c [cytosol]
   Genes: Slc22a2

61. deoyguanosine transport via diffusion (DGSNt)
   deoxyguanosine [extracellular space] <=> deoxyguanosine [cytosol]
   Genes: Slc29a2

62. dehydroascorbate transport (uniport) (DHAAt1r)
   dehydroascorbate [extracellular space] <=> dehydroascorbate [cytosol]
   Genes: LOC100770570 or Slc2a1

63. deoxyinosine transport via diffusion (DINt)
   deoxyinosine [extracellular space] <=> deoxyinosine [cytosol]
   Genes: Slc29a2

64. xenobiotic transport (DMANTIPYRINEte)
   dmantipyrine c [extracellular space] <=> dmantipyrine c [cytosol]

65. D-lactate transport via proton symport (D_LACt2)
   H+ [extracellular space] + (r)-lactate [extracellular space] <=> H+ [cytosol] + (r)-lactate [cytosol]
   Genes: Slc16a7 or Slc16a8 or Slc16a1 or Slc16a3

66. 2,6 dimethylheptanoyl carnitine transport (DMHPTCRNte)
   2,6 dimethylheptanoyl carnitine [cytosol] <=> 2,6 dimethylheptanoyl carnitine [extracellular space]

67. fatty acid transport via diffusion (DOCO13ACtr)
   13z)-13-docosenoic acid [extracellular space] <=> 13z)-13-docosenoic acid [cytosol]
   Genes: Slc27a1 or Slc27a2 or Slc27a3 or Slc27a4 or Slc27a5 or Slc27a6

68. Dopamine 3-O-Glucuronide Transport (DOPA3GLCURt)
   atp c10h12n5o13p3 [cytosol] + h2o [cytosol] + dopamine-3-o-glucuronide [cytosol] => H+ [cytosol] + phosphate [cytosol] + adp c10h12n5o10p2 [cytosol] + dopamine-3-o-glucuronide [extracellular space]
   Genes: Abcc1 or Abcc10

69. Dopamine 4-O-Glucuronide Transport (DOPA4GLCURt)
   atp c10h12n5o13p3 [cytosol] + h2o [cytosol] + dopamine-4-o-glucuronide [cytosol] => H+ [cytosol] + phosphate [cytosol] + adp c10h12n5o10p2 [cytosol] + dopamine-4-o-glucuronide [extracellular space]
   Genes: Abcc1 or Abcc10

70. deoxyuridine transport via diffusion (DURIt)
   deoxyuridine [extracellular space] <=> deoxyuridine [cytosol]
   Genes: Slc29a2

71. EDRxns036
   (5z,9e,14z)-(8xi,11r,12s)-11,12-epoxy-8-hydroxyicosa-5,9,14-trienoate [cytosol] <=> (5z,9e,14z)-(8xi,11r,12s)-11,12-epoxy-8-hydroxyicosa-5,9,14-trienoate [extracellular space]
   Genes: Slc27a1

72. Estrone-Sulphate Transport by ABCa8 (ESTRSABCtc)
   atp c10h12n5o13p3 [cytosol] + h2o [cytosol] + estrone 3-sulfate [extracellular space] => H+ [cytosol] + phosphate [cytosol] + adp c10h12n5o10p2 [cytosol] + estrone 3-sulfate [cytosol]
   Genes: LOC100773221

73. estrone 3-sulfate transport via bicarbonate countertransport (ESTRONESt)
   bicarbonate [cytosol] + estrone 3-sulfate [extracellular space] <=> bicarbonate [extracellular space] + estrone 3-sulfate [cytosol]
   Genes: LOC100771487 or Slco1b3 or LOC100771780 or Slco4c1 or Slco2b1 or Slco1c1 or Slco3a1 or Slco4a1

74. Cholic acid 3-sulfate transport via bicarbonate countertransport (CA3St)
   bicarbonate [cytosol] + cholic acid 3-sulfate [extracellular space] <=> bicarbonate [extracellular space] + cholic acid 3-sulfate [cytosol]
   Genes: Slco1b3

75. Cholic acid 3-sulfate ABC bile acid transporter (CA3Sabc)
   atp c10h12n5o13p3 [cytosol] + h2o [cytosol] + cholic acid 3-sulfate [cytosol] => H+ [cytosol] + phosphate [cytosol] + adp c10h12n5o10p2 [cytosol] + cholic acid 3-sulfate [extracellular space]
   Genes: Abcc3 or Abcc4 or Abcc2 or Abcg2

76. Deoxycholic acid 3-sulfate transport via bicarbonate countertransport (DCA3St)
   bicarbonate [cytosol] + deoxycholic acid 3-sulfate [extracellular space] <=> bicarbonate [extracellular space] + deoxycholic acid 3-sulfate [cytosol]
   Genes: Slco1b3

77. Deoxycholic acid 3-sulfate ABC bile acid transporter (DCA3Sabc)
   atp c10h12n5o13p3 [cytosol] + h2o [cytosol] + deoxycholic acid 3-sulfate [cytosol] => H+ [cytosol] + phosphate [cytosol] + adp c10h12n5o10p2 [cytosol] + deoxycholic acid 3-sulfate [extracellular space]
   Genes: Abcc3 or Abcc4 or Abcc2 or Abcg2

78. estradiol glucuronide transport via bicarbonate countertransport (ESTRADIOLGLCt)
   bicarbonate [cytosol] + 17beta-estradiol 3-glucosiduronic acid [extracellular space] <=> bicarbonate [extracellular space] + 17beta-estradiol 3-glucosiduronic acid [cytosol]
   Genes: Slco1b3 or Slco4a1 or Slco1c1

79. 17-beta-D-glucuronide transport (ATP-dependent) (ESTRADIOLGLCt2)
   atp c10h12n5o13p3 [cytosol] + h2o [cytosol] + 17beta-estradiol 3-glucosiduronic acid [cytosol] => H+ [cytosol] + phosphate [cytosol] + adp c10h12n5o10p2 [cytosol] + 17beta-estradiol 3-glucosiduronic acid [extracellular space]
   Genes: Abcc4 or Abcc1 or Abcc2 or Abcc3

80. Glycocholic acid 3-sulfate transport via bicarbonate countertransport (GCA3St)
   bicarbonate [cytosol] + glycocholic acid 3-sulfate [extracellular space] <=> bicarbonate [extracellular space] + glycocholic acid 3-sulfate [cytosol]
   Genes: Slco1b3

81. Glycocholic acid 3-sulfate ABC bile acid transporter (GCA3Sabc)
   atp c10h12n5o13p3 [cytosol] + h2o [cytosol] + glycocholic acid 3-sulfate [cytosol] => H+ [cytosol] + phosphate [cytosol] + adp c10h12n5o10p2 [cytosol] + glycocholic acid 3-sulfate [extracellular space]
   Genes: Abcc3 or Abcc4 or Abcc2 or Abcg2

82. Glycochenodeoxycholic acid 3-sulfate via bicarbonate countertransport (GCDCA3St)
   bicarbonate [cytosol] + glycochenodeoxycholic acid 3-sulfate [extracellular space] <=> bicarbonate [extracellular space] + glycochenodeoxycholic acid 3-sulfate [cytosol]
   Genes: Slco1b3

83. Glycochenodeoxycholic acid 3-sulfate ABC bile acid transporter (GCDCA3Sabc)
   atp c10h12n5o13p3 [cytosol] + h2o [cytosol] + glycochenodeoxycholic acid 3-sulfate [cytosol] => H+ [cytosol] + phosphate [cytosol] + adp c10h12n5o10p2 [cytosol] + glycochenodeoxycholic acid 3-sulfate [extracellular space]
   Genes: Abcc3 or Abcc4 or Abcc2 or Abcg2

84. Glycodeoxycholic acid 3-sulfate via bicarbonate countertransport (GDCA3St)
   bicarbonate [cytosol] + glycodeoxycholic acid 3-sulfate [extracellular space] <=> bicarbonate [extracellular space] + glycodeoxycholic acid 3-sulfate [cytosol]
   Genes: Slco1b3

85. Glycodeoxycholic acid 3-sulfate ABC bile acid transporter (GDCA3Sabc)
   atp c10h12n5o13p3 [cytosol] + h2o [cytosol] + glycodeoxycholic acid 3-sulfate [cytosol] => H+ [cytosol] + phosphate [cytosol] + adp c10h12n5o10p2 [cytosol] + glycodeoxycholic acid 3-sulfate [extracellular space]
   Genes: Abcc3 or Abcc4 or Abcc2 or Abcg2

86. Glycoursodeoxycholic acid 3-sulfate via bicarbonate countertransport (GUDCA3St)
   bicarbonate [cytosol] + glycoursodeoxycholic acid 3-sulfate [extracellular space] <=> bicarbonate [extracellular space] + glycoursodeoxycholic acid 3-sulfate [cytosol]
   Genes: Slco1b3

87. Glycoursodeoxycholic acid 3-sulfate ABC bile acid transporter (GUDCA3Sabc)
   atp c10h12n5o13p3 [cytosol] + h2o [cytosol] + glycoursodeoxycholic acid 3-sulfate [cytosol] => H+ [cytosol] + phosphate [cytosol] + adp c10h12n5o10p2 [cytosol] + glycoursodeoxycholic acid 3-sulfate [extracellular space]
   Genes: Abcc3 or Abcc4 or Abcc2 or Abcg2

88. Lithocholic acid 3-sulfate transport via bicarbonate countertransport (LCA3St)
   bicarbonate [cytosol] + lithocholic acid 3-sulfate [extracellular space] <=> bicarbonate [extracellular space] + lithocholic acid 3-sulfate [cytosol]
   Genes: Slco1b3

89. bicarbonate transport (HCl/NaHCO3 exchange) (2 HCO3) (NAHCO3_HCLt2)
   H+ [cytosol] + 2 bicarbonate [extracellular space] + sodium [extracellular space] + chloride [cytosol] <=> H+ [extracellular space] + 2 bicarbonate [cytosol] + sodium [cytosol] + chloride [extracellular space]
   Genes: Slc4a8 or Slc4a10

90. Chloride Transport by Cftr (CLCFTRte)
   chloride [cytosol] <=> chloride [extracellular space]
   Genes: Cftr

91. chloride transport via oxalate countertransport (2:1) (CLOXAtex2)
   oxalate [cytosol] + 2 chloride [extracellular space] => 2 chloride [cytosol] + oxalate [extracellular space]
   Genes: Slc26a6

92. glycine reversible transport via sodium and chloride symport (2:1:1) (GLYt7_211_r)
   glycine [extracellular space] + 2 sodium [extracellular space] + chloride [extracellular space] <=> glycine [cytosol] + 2 sodium [cytosol] + chloride [cytosol]
   Genes: (Slc6a18 and Cltrn) or (Slc6a18 and Ace2) or Slc6a9

93. K+-Cl- cotransporter (NH4+) (KCC2t)
   ammonium [extracellular space] + chloride [extracellular space] <=> ammonium [cytosol] + chloride [cytosol]
   Genes: Slc12a4 or Slc12a7 or Slc12a6 or Slc12a5

94. K+-Cl- cotransport (KCCt)
   potassium [extracellular space] + chloride [extracellular space] <=> potassium [cytosol] + chloride [cytosol]
   Genes: Slc12a7 or Slc12a5 or Slc12a6 or Slc12a4

95. sulfate transport via chloride countertransport (2:2) (SO4CLtex)
   sulfate [extracellular space] + 2 chloride [cytosol] => sulfate [cytosol] + 2 chloride [extracellular space]
   Genes: Slc26a1 or Slc26a2 or Slc26a7 or Slc26a8 or Slc26a9 or Slc26a11

96. Active transport (r1162)
   atp c10h12n5o13p3 [cytosol] + h2o [cytosol] + sulfate [cytosol] => H+ [cytosol] + phosphate [cytosol] + adp c10h12n5o10p2 [cytosol] + sulfate [extracellular space]

97. sulfate transport via bicarbonate countertransport (SO4HCOtex)
   2 bicarbonate [cytosol] + sulfate [extracellular space] => sulfate [cytosol] + 2 bicarbonate [extracellular space]
   Genes: Slc26a7 or Slc26a9 or Slc26a2 or Slc26a8 or Slc26a11 or Slc26a1 or Slc26a3 or Slc26a6

98. prostaglandin transport via bicarbonate countertransport (PROSTGE1t)
   bicarbonate [cytosol] + prostaglandin e1 [extracellular space] <=> bicarbonate [extracellular space] + prostaglandin e1 [cytosol]
   Genes: Slco3a1 or Slco2a1

99. prostaglandin transport via bicarbonate countertransport (PROSTGE2t)
   bicarbonate [cytosol] + prostaglandin e2 [extracellular space] <=> bicarbonate [extracellular space] + prostaglandin e2 [cytosol]
   Genes: LOC100771487 or LOC100771780 or Slco1b3 or Slco4a1 or Slco2b1 or Slco3a1 or Slco2a1

100. Taurocholic acid 3-sulfate transport via bicarbonate countertransport (TCA3St)
   bicarbonate [cytosol] + taurocholic acid 3-sulfate [extracellular space] <=> bicarbonate [extracellular space] + taurocholic acid 3-sulfate [cytosol]
   Genes: Slco1b3

101. Taurochenodeoxycholic acid 3-sulfate transport via bicarbonate countertransport (TCDCA3St)
   bicarbonate [cytosol] + taurochenodeoxycholic acid 3-sulfate [extracellular space] <=> bicarbonate [extracellular space] + taurochenodeoxycholic acid 3-sulfate [cytosol]
   Genes: Slco1b3

102. taurocholate transport via bicarbonate countertransport (TCHOLAt)
   bicarbonate [cytosol] + taurocholic acid c26h45no7s [extracellular space] <=> bicarbonate [extracellular space] + taurocholic acid c26h45no7s [cytosol]
   Genes: LOC100771487 or LOC100771780 or Slco1b3 or Slco2b1 or Slco4a1

103. Taurodeoxycholic acid 3-sulfate transport via bicarbonate countertransport (TDCA3St)
   bicarbonate [cytosol] + taurodeoxycholic acid 3-sulfate [extracellular space] <=> bicarbonate [extracellular space] + taurodeoxycholic acid 3-sulfate [cytosol]
   Genes: Slco1b3

104. T4 transport via bicarbonate countertransport (THYOXt)
   bicarbonate [cytosol] + l-thyroxine [extracellular space] <=> bicarbonate [extracellular space] + l-thyroxine [cytosol]
   Genes: LOC100771487 or LOC100771780 or Slco1b3 or Slco1c1 or Slco2b1 or Slco4a1

105. T3 transport via bicarbonate countertransport (TRIODTHYt)
   bicarbonate [cytosol] + triiodothyronine [extracellular space] <=> bicarbonate [extracellular space] + triiodothyronine [cytosol]
   Genes: LOC100771487 or LOC100771780 or Slco1b3 or Slco4a1 or Slco4c1 or Slco1c1

106. Tauroursodeoxycholic acid 3-sulfate transport via bicarbonate countertransport (TUDCA3St)
   bicarbonate [cytosol] + tauroursodeoxycholic acid 3-sulfate [extracellular space] <=> bicarbonate [extracellular space] + tauroursodeoxycholic acid 3-sulfate [cytosol]
   Genes: Slco1b3

107. Ursodeoxycholic acid 3-sulfate transport via bicarbonate countertransport (UDCA3St)
   bicarbonate [cytosol] + ursodeoxycholic acid 3-sulfate [extracellular space] <=> bicarbonate [extracellular space] + ursodeoxycholic acid 3-sulfate [cytosol]
   Genes: Slco1b3

108. Resistance-Nodulation-Cell Division (RND) TCDB:2.A.60.1.14 (r2175)
   bicarbonate [cytosol] + ursodeoxycholate [extracellular space] + glutathionyl-leuc4 [cytosol] <=> bicarbonate [extracellular space] + ursodeoxycholate [cytosol] + glutathionyl-leuc4 [extracellular space]
   Genes: LOC100771780

109. Transport of Bile Acid, Ursodeoxycholate, Active Transport (HC02194te)
   atp c10h12n5o13p3 [cytosol] + h2o [cytosol] + ursodeoxycholate [cytosol] => H+ [cytosol] + phosphate [cytosol] + adp c10h12n5o10p2 [cytosol] + ursodeoxycholate [extracellular space]
   Genes: Abcc3 or Abcb11 or Abcc2 or Abcc4

110. Ursodeoxycholic acid transport via sodium cotransport (UDCHOLt2)
   2 sodium [extracellular space] + ursodeoxycholate [extracellular space] => 2 sodium [cytosol] + ursodeoxycholate [cytosol]
   Genes: Slc10a1 or Slc10a2

111. Resistance-Nodulation-Cell Division (RND) TCDB:2.A.60.1.14 (r2176)
   bicarbonate [cytosol] + ursodeoxycholate [extracellular space] + s-glutathionyl-2-4-dinitrobenzene [cytosol] <=> bicarbonate [extracellular space] + ursodeoxycholate [cytosol] + s-glutathionyl-2-4-dinitrobenzene [extracellular space]
   Genes: LOC100771780

112. Resistance-Nodulation-Cell Division (RND) TCDB:2.A.60.1.14 (r2177)
   bicarbonate [cytosol] + ursodeoxycholate [extracellular space] + s-glutathionyl-ethacrynic-acid [cytosol] <=> bicarbonate [extracellular space] + ursodeoxycholate [cytosol] + s-glutathionyl-ethacrynic-acid [extracellular space]
   Genes: LOC100771780

113. Ursodeoxycholic acid 3-sulfate ABC bile acid transporter (UDCA3Sabc)
   atp c10h12n5o13p3 [cytosol] + h2o [cytosol] + ursodeoxycholic acid 3-sulfate [cytosol] => H+ [cytosol] + phosphate [cytosol] + adp c10h12n5o10p2 [cytosol] + ursodeoxycholic acid 3-sulfate [extracellular space]
   Genes: Abcc3 or Abcc4 or Abcc2 or Abcg2

114. Tauroursodeoxycholic acid 3-sulfate ABC bile acid transporter (TUDCA3Sabc)
   atp c10h12n5o13p3 [cytosol] + h2o [cytosol] + tauroursodeoxycholic acid 3-sulfate [cytosol] => H+ [cytosol] + phosphate [cytosol] + adp c10h12n5o10p2 [cytosol] + tauroursodeoxycholic acid 3-sulfate [extracellular space]
   Genes: Abcc3 or Abcc4 or Abcc2 or Abcg2

115. Taurodeoxycholic acid 3-sulfate ABC bile acid transporter (TDCA3Sabc)
   atp c10h12n5o13p3 [cytosol] + h2o [cytosol] + taurodeoxycholic acid 3-sulfate [cytosol] => H+ [cytosol] + phosphate [cytosol] + adp c10h12n5o10p2 [cytosol] + taurodeoxycholic acid 3-sulfate [extracellular space]
   Genes: Abcc3 or Abcc4 or Abcc2 or Abcg2

116. Taurochenodeoxycholic acid 3-sulfate ABC bile acid transporter (TCDCA3Sabc)
   atp c10h12n5o13p3 [cytosol] + h2o [cytosol] + taurochenodeoxycholic acid 3-sulfate [cytosol] => H+ [cytosol] + phosphate [cytosol] + adp c10h12n5o10p2 [cytosol] + taurochenodeoxycholic acid 3-sulfate [extracellular space]
   Genes: Abcc3 or Abcc4 or Abcc2 or Abcg2

117. Taurocholic acid 3-sulfate ABC bile acid transporter (TCA3Sabc)
   atp c10h12n5o13p3 [cytosol] + h2o [cytosol] + taurocholic acid 3-sulfate [cytosol] => H+ [cytosol] + phosphate [cytosol] + adp c10h12n5o10p2 [cytosol] + taurocholic acid 3-sulfate [extracellular space]
   Genes: Abcc3 or Abcc4 or Abcc2 or Abcg2

118. prostaglandine E2 transport (ATP-dependent) (PROSTGE2t3)
   atp c10h12n5o13p3 [cytosol] + h2o [cytosol] + prostaglandin e2 [cytosol] => H+ [cytosol] + phosphate [cytosol] + adp c10h12n5o10p2 [cytosol] + prostaglandin e2 [extracellular space]
   Genes: Abcc4

119. prostaglandine E1 transport (ATP-dependent) (PROSTGE1t3)
   atp c10h12n5o13p3 [cytosol] + h2o [cytosol] + prostaglandin e1 [cytosol] => H+ [cytosol] + phosphate [cytosol] + adp c10h12n5o10p2 [cytosol] + prostaglandin e1 [extracellular space]
   Genes: Abcc4

120. D-aspartate transport via Na, H symport and K antiport (ASPDt6)
   H+ [extracellular space] + 3 sodium [extracellular space] + d-aspartate(1-) [extracellular space] + potassium [cytosol] => H+ [cytosol] + 3 sodium [cytosol] + d-aspartate(1-) [cytosol] + potassium [extracellular space]
   Genes: Slc1a6 or Slc1a1 or Slc1a3 or Slc1a2 or Slc1a7

121. Na+/K+ exchanging ATPase (NaKt), EC 3.6.3.9
   atp c10h12n5o13p3 [cytosol] + h2o [cytosol] + 3 sodium [cytosol] + 2 potassium [extracellular space] => H+ [cytosol] + phosphate [cytosol] + adp c10h12n5o10p2 [cytosol] + 3 sodium [extracellular space] + 2 potassium [cytosol]
   Genes: (Atp1b1 and Atp1a3) or (Atp1b1 and Atp1a4) or (Atp1b1 and Atp1a2) or (Atp1b1 and Atp1a1) or (Atp1b2 and Atp1a3) or (Atp1b2 and Atp1a4) or (Atp1b2 and Atp1a2) or (Atp1b2 and Atp1a1) or (Atp1b3 and Atp1a3) or (Atp1b3 and Atp1a4) or (Atp1b3 and Atp1a2) or (Atp1b3 and Atp1a1)

122. L-aspartate transport via Na, H symport and K antiport (ASPt6)
   H+ [extracellular space] + 3 sodium [extracellular space] + potassium [cytosol] + l-aspartate(1-) [extracellular space] => l-aspartate(1-) [cytosol] + H+ [cytosol] + 3 sodium [cytosol] + potassium [extracellular space]
   Genes: Slc1a1 or Slc1a2 or Slc1a3 or Slc1a6 or Slc1a7

123. Amino Acid-Polyamine-Organocation (APC) TCDB:2.A.3.8.1 (r1544)
   l-glutamine [cytosol] + glycine [extracellular space] <=> glycine [cytosol] + l-glutamine [extracellular space]
   Genes: Slc7a5

124. L-alanine/L-glutamine Na-dependent exchange (Gln-L in) (GLNALANaEx)
   l-alanine [cytosol] + sodium [extracellular space] + l-glutamine [extracellular space] => l-glutamine [cytosol] + sodium [cytosol] + l-alanine [extracellular space]
   Genes: Slc1a5

125. L-alanine/L-asparagine Na-dependent exchange (Ala-L in) (ALAASNNaEx)
   l-asparagine [cytosol] + sodium [extracellular space] + l-alanine [extracellular space] => l-alanine [cytosol] + sodium [cytosol] + l-asparagine [extracellular space]
   Genes: Slc1a5

126. L-alanine/L-asparagine Na-dependent exchange (Asn-L in) (ASNALANaEx)
   l-alanine [cytosol] + sodium [extracellular space] + l-asparagine [extracellular space] => l-asparagine [cytosol] + sodium [cytosol] + l-alanine [extracellular space]
   Genes: Slc1a5

127. L-alanine/L-cysteine Na-dependent exchange (Ala-L in) (ALACYSNaEx)
   l-cysteine [cytosol] + sodium [extracellular space] + l-alanine [extracellular space] => l-alanine [cytosol] + l-cysteine [extracellular space] + sodium [cytosol]
   Genes: Slc1a4 or Slc1a5

128. L-alanine/L-cysteine Na-dependent exchange (Cys-L in) (CYSALANaEx)
   l-alanine [cytosol] + l-cysteine [extracellular space] + sodium [extracellular space] => l-cysteine [cytosol] + sodium [cytosol] + l-alanine [extracellular space]
   Genes: Slc1a5

129. L-alanine/L-glutamine Na-dependent exchange (Ala-L in) (ALAGLNNaEx)
   l-glutamine [cytosol] + sodium [extracellular space] + l-alanine [extracellular space] => l-alanine [cytosol] + sodium [cytosol] + l-glutamine [extracellular space]
   Genes: Slc1a5

130. L-alanine/L-serine Na-dependent exchange (Ser-L in) (SERALANaEx)
   l-alanine [cytosol] + sodium [extracellular space] + l-serine [extracellular space] => l-serine [cytosol] + sodium [cytosol] + l-alanine [extracellular space]
   Genes: Slc1a5

131. L-alanine/L-serine Na-dependent exchange (Ala-L in) (ALASERNaEx)
   l-serine [cytosol] + sodium [extracellular space] + l-alanine [extracellular space] => l-alanine [cytosol] + sodium [cytosol] + l-serine [extracellular space]
   Genes: Slc1a5

132. L-alanine/L-threonine Na-dependent exchange (Thr-L in) (THRALANaEx)
   l-alanine [cytosol] + sodium [extracellular space] + l-threonine [extracellular space] => l-threonine [cytosol] + sodium [cytosol] + l-alanine [extracellular space]
   Genes: Slc1a5

133. Alanine-Sodium symporter (ALAt4)
   sodium [extracellular space] + l-alanine [extracellular space] => l-alanine [cytosol] + sodium [cytosol]
   Genes: Slc38a1 or Slc38a2 or Slc38a4

134. Amino Acid-Polyamine-Organocation (APC) TCDB:2.A.3.8.1 (r1561)
   l-tryptophan [cytosol] + l-alanine [extracellular space] <=> l-alanine [cytosol] + l-tryptophan [extracellular space]
   Genes: Slc7a5

135. Amino Acid-Polyamine-Organocation (APC) TCDB:2.A.3.8.1 (r1562)
   l-phenylalanine [cytosol] + l-alanine [extracellular space] <=> l-alanine [cytosol] + l-phenylalanine [extracellular space]
   Genes: Slc3a2 and Slc7a8

136. Amino Acid-Polyamine-Organocation (APC) TCDB:2.A.3.8.1 (r1563)
   l-tyrosine [cytosol] + l-alanine [extracellular space] <=> l-alanine [cytosol] + l-tyrosine [extracellular space]
   Genes: Slc7a5

137. Amino Acid-Polyamine-Organocation (APC) TCDB:2.A.3.8.1 (r1565)
   l-leucine [cytosol] + l-alanine [extracellular space] <=> l-alanine [cytosol] + l-leucine [extracellular space]
   Genes: Slc7a5

138. Amino Acid-Polyamine-Organocation (APC) TCDB:2.A.3.8.1 (r1566)
   l-proline [cytosol] + l-alanine [extracellular space] <=> l-alanine [cytosol] + l-proline [extracellular space]
   Genes: Slc7a5

139. Amino Acid-Polyamine-Organocation (APC) TCDB:2.A.3.8.1 (r1567)
   l-asparagine [cytosol] + l-alanine [extracellular space] <=> l-alanine [cytosol] + l-asparagine [extracellular space]
   Genes: Slc7a5

140. Amino Acid-Polyamine-Organocation (APC) TCDB:2.A.3.8.1 (r1570)
   l-homoserine [cytosol] + l-alanine [extracellular space] <=> l-alanine [cytosol] + l-homoserine [extracellular space]
   Genes: Slc7a5

141. Amino Acid-Polyamine-Organocation (APC) TCDB:2.A.3.8.1 (r1571)
   l-isoleucine [cytosol] + l-alanine [extracellular space] <=> l-alanine [cytosol] + l-isoleucine [extracellular space]
   Genes: Slc7a5

142. Y+LAT2 Utilized transport (r1733)
   l-alanine [cytosol] + sodium [extracellular space] + l-methionine [extracellular space] => l-methionine [cytosol] + sodium [cytosol] + l-alanine [extracellular space]
   Genes: Slc7a6 and Slc3a2

143. L-alanine/L-threonine Na-dependent exchange (Ala-L in) (ALATHRNaEx)
   l-threonine [cytosol] + sodium [extracellular space] + l-alanine [extracellular space] => l-alanine [cytosol] + sodium [cytosol] + l-threonine [extracellular space]
   Genes: Slc1a5

144. Y+LAT2 Utilized transport (r1748)
   l-alanine [cytosol] + sodium [extracellular space] + l-tryptophan [extracellular space] => l-tryptophan [cytosol] + sodium [cytosol] + l-alanine [extracellular space]
   Genes: Slc7a6 and Slc3a2

145. Y+LAT2 Utilized transport (r1690)
   l-methionine [cytosol] + sodium [extracellular space] + l-alanine [extracellular space] => l-alanine [cytosol] + sodium [cytosol] + l-methionine [extracellular space]
   Genes: Slc7a6 and Slc3a2